SRR9220540.asm1 (Gibbons-Lab/2021_microbiome_course_data): Arginine and proline metabolism
Organism: an organism or community that the file does not name
59 reactions and 67 genes.
The model file names no subsystems; reactions are grouped by the subsystem or pathway that their identifiers have in BiGG, VMH, KEGG or MetaCyc, so a group may be only a fragment of its pathway.

1. Acetylornithine deacetylase, EC 3.5.1.14, 3.5.1.16
   N2-Acetyl-L-ornithine + H2O → Acetate + Ornithine  (cytosol)
   Genes: k141_1631_4 or k141_53_61

2. Ornithine carbamoyltransferase, EC 2.1.3.3
   Carbamoyl phosphate + Ornithine ⇌ L-Citrulline + H+ + Phosphate  (cytosol)
   Genes: k141_1551_15

3. Argininosuccinate synthase, EC 6.3.4.5
   L-Aspartate + ATP + L-Citrulline → AMP + N(omega)-(L-Arginino)succinate + H+ + Diphosphate  (cytosol)
   Genes: k141_146_3 or k141_53_64 or k141_585_50

4. Argininosuccinate lyase, EC 4.3.2.1
   N(omega)-(L-Arginino)succinate ⇌ L-Arginine + Fumarate  (cytosol)
   Genes: k141_2248_4 or k141_53_64 or k141_585_50

5. Arginine decarboxylase, EC 4.1.1.19
   L-Arginine + H+ → Agmatine + CO2  (cytosol)
   Genes: k141_151_32 or k141_158_83

6. Agmatinase, EC 3.5.3.11
   Agmatine + H2O → Putrescine + Urea  (cytosol)
   Genes: k141_151_34 or k141_2224_3

7. Putrescine Transaminase, EC 2.6.1.29, 2.6.1.82
   2-Oxoglutarate + Putrescine → 4-Aminobutanal + L-Glutamate  (cytosol)
   Genes: k141_444_5 or k141_496_6

8. Aminobutyraldehyde dehydrogenase, EC 1.2.1.-, 1.2.1.19, 1.2.1.3
   4-Aminobutanal + H2O + NAD+ → 4-Aminobutanoate + 2 H+ + NADH  (cytosol)
   Genes: k141_1579_13 or k141_2117_52 or k141_835_33

9. 4-aminobutyrate transaminase, EC 2.6.1.19
   4-Aminobutanoate + 2-Oxoglutarate → L-Glutamate + Succinic semialdehyde  (cytosol)
   Genes: k141_204_55 or k141_2117_54 or k141_444_5

10. N-acetylglutamate synthase, EC 2.3.1.1
   Acetyl-CoA + L-Glutamate → N-Acetyl-L-glutamate + CoA + H+  (cytosol)
   Genes: k141_2271_53 or k141_739_4

11. Acetylglutamate kinase, EC 2.7.2.8
   N-Acetyl-L-glutamate + ATP → N-Acetyl-L-glutamyl 5-phosphate + ADP  (cytosol)
   Genes: k141_2248_2 or k141_53_63

12. N-acetyl-g-glutamyl-phosphate reductase, EC 1.2.1.38
   N-Acetyl-L-glutamate 5-semialdehyde + NADP+ + Phosphate ⇌ N-Acetyl-L-glutamyl 5-phosphate + H+ + NADPH  (cytosol)
   Genes: k141_146_2 or k141_53_62

13. Acetylornithine transaminase, EC 2.6.1.11
   N2-Acetyl-L-ornithine + 2-Oxoglutarate ⇌ N-Acetyl-L-glutamate 5-semialdehyde + L-Glutamate  (cytosol)
   Genes: k141_1584_22 or k141_204_55 or k141_2117_54 or k141_444_5 or k141_496_6 or k141_570_2

14. N-acetylornithine deacetylase
   N-Acetyl-L-glutamate 5-semialdehyde + H2O → Acetate + L-Glutamate 5-semialdehyde  (cytosol)
   Genes: k141_53_61

15. Ornithine transaminase, EC 2.6.1.13
   2-Oxoglutarate + Ornithine ⇌ L-Glutamate 5-semialdehyde + L-Glutamate  (cytosol)
   Genes: k141_1584_22 or k141_204_55 or k141_496_6

16. Glutamate 5-kinase, EC 2.7.2.11
   ATP + L-Glutamate → ADP + L-Glutamate 5-phosphate  (cytosol)
   Genes: k141_1835_3 or k141_2223_18 or k141_2223_19

17. Glutamate-5-semialdehyde dehydrogenase, EC 1.2.1.41
   L-Glutamate 5-phosphate + H+ + NADPH → L-Glutamate 5-semialdehyde + NADP+ + Phosphate  (cytosol)
   Genes: k141_2223_18

18. Glutamate 5 semialdehyde dehydrogenase, EC 1.2.1.41
   L-Glutamate 5-phosphate + H+ + NADH → L-Glutamate 5-semialdehyde + NAD+ + Phosphate  (cytosol)
   Genes: k141_2223_18

19. 2-keto-4-methylthiobutyrate transamination, EC 2.6.1.5, 2.6.1.57
   2-keto-4-methylthiobutyrate + L-Glutamate → 2-Oxoglutarate + L-Methionine  (cytosol)
   Genes: k141_463_19

20. L erythro 4 Hydroxyglutamate2 oxoglutarate aminotransferase, EC 2.6.1.23
   2-Oxoglutarate + L erythro 4 Hydroxyglutamate → 4 Hydroxy 2 oxoglutarate + L-Glutamate  (cytosol)
   Genes: k141_1465_28 or k141_1593_76 or k141_463_19 or k141_69_21 or k141_717_3 or k141_809_103 or k141_835_28

21. Succinylornithine transaminase, EC 2.6.1.81
   2-Oxoglutarate + N2-Succinyl-L-ornithine → L-Glutamate + N2-Succinyl-L-glutamate 5-semialdehyde  (cytosol)
   Genes: k141_1584_22 or k141_204_55

22. Succinylglutamic semialdehyde dehydrogenase, EC 1.2.1.71
   H2O + NAD+ + N2-Succinyl-L-glutamate 5-semialdehyde → 2 H+ + NADH + N2-Succinyl-L-glutamate  (cytosol)
   Genes: k141_204_53

23. Succinylglutamate desuccinylase, EC 3.5.1.96
   H2O + N2-Succinyl-L-glutamate → L-Glutamate + Succinate  (cytosol)
   Genes: k141_204_51

24. Succinate-semialdehyde dehydrogenase (NAD), EC 1.2.1.16, 1.2.1.24
   H2O + NAD+ + Succinic semialdehyde → 2 H+ + NADH + Succinate  (cytosol)
   Genes: k141_444_4 or k141_702_29 or k141_74_49 or k141_990_16

25. Succinate-semialdehyde dehydrogenase (NADP), EC 1.2.1.16, 1.2.1.79
   H2O + NADP+ + Succinic semialdehyde → 2 H+ + NADPH + Succinate  (cytosol)
   Genes: k141_2030_43 or k141_444_4 or k141_74_49 or k141_990_16

26. Spermidine synthase, EC 2.5.1.16
   S-Adenosylmethioninamine + Putrescine → 5-Methylthioadenosine + H+ + Spermidine  (cytosol)
   Genes: k141_2227_17

27. Methylthioadenosine nucleosidase, EC 3.2.2.16, 3.2.2.9
   5-Methylthioadenosine + H2O → 5-Methylthio-D-ribose + Adenine  (cytosol)
   Genes: k141_116_26

28. 5-methylthioribose kinase, EC 2.7.1.100
   5-Methylthio-D-ribose + ATP → 5-Methylthio-5-deoxy-D-ribose 1-phosphate + ADP + H+  (cytosol)

29. 5-methylthioribose-1-phosphate isomerase, EC 5.3.1.23
   5-Methylthio-5-deoxy-D-ribose 1-phosphate ⇌ 5-Methylthio-5-deoxy-D-ribulose 1-phosphate  (cytosol)

30. 5-Methylthio-5-deoxy-D-ribulose 1-phosphate dehydratase, EC 4.2.1.109
   5-Methylthio-5-deoxy-D-ribulose 1-phosphate → 2,3-diketo-5-methylthio-1-phosphopentane + H2O  (cytosol)

31. 5  methylthioadenosine phosphorylase, EC 2.4.2.28
   5-Methylthioadenosine + Phosphate → 5-Methylthio-5-deoxy-D-ribose 1-phosphate + Adenine  (cytosol)
   Genes: k141_380_12

32. Glutathionylspermidine synthetase, EC 6.3.1.8, 6.3.1.9
   ATP + Reduced glutathione + Spermidine → ADP + Glutathionylspermidine + H+ + Phosphate  (cytosol)
   Genes: k141_1057_4

33. Glutathionylspermidine amidase, EC 3.5.1.-, 3.5.1.78
   Glutathionylspermidine + H2O → Reduced glutathione + Spermidine  (cytosol)
   Genes: k141_1057_4

34. Arginine racemase
   L-Arginine ⇌ D-Arginine  (cytosol)
   Genes: k141_664_2

35. Arginine succinyltransferase, EC 2.3.1.109
   L-Arginine + Succinyl-CoA → CoA + H+ + N2-Succinyl-L-arginine  (cytosol)
   Genes: k141_204_54

36. Succinylarginine dihydrolase, EC 3.5.3.23
   2 H2O + 2 H+ + N2-Succinyl-L-arginine → CO2 + 2 Ammonium + N2-Succinyl-L-ornithine  (cytosol)
   Genes: k141_204_52

37. Ornithine carbamoyltransferase  catabolic
   L-Citrulline + H+ + Phosphate → Carbamoyl phosphate + Ornithine  (cytosol)
   Genes: k141_1551_15

38. Ornithine cyclodeaminase, EC 4.3.1.12
   Ornithine ⇌ Ammonium + L-Proline  (cytosol)
   Genes: k141_1025_12

39. Proline dehydrogenase, EC 1.5.-.-, 1.5.99.8
   FAD + L-Proline → 1-Pyrroline-5-carboxylate + FADH2 + H+  (cytosol)
   Genes: k141_1566_122

40. 1-pyrroline-5-carboxylate dehydrogenase, EC 1.2.1.88, 1.5.1.12
   1-Pyrroline-5-carboxylate + 2 H2O + NAD+ → L-Glutamate + H+ + NADH  (cytosol)
   Genes: k141_1566_122

41. Pyrroline-5-carboxylate reductase, EC 1.5.1.2
   1-Pyrroline-5-carboxylate + 2 H+ + NADPH → NADP+ + L-Proline  (cytosol)
   Genes: k141_142_11 or k141_1997_40

42. Proline dehydrogenase (q8)
   L-Proline + Ubiquinone-8 → 1-Pyrroline-5-carboxylate + H+ + Ubiquinol-8  (cytosol)
   Genes: k141_1566_122

43. Pyrroline-5-carboxylate reductase(nadh), EC 1.5.1.2, 1.5.99.8
   1-Pyrroline-5-carboxylate + 2 H+ + NADH → NAD+ + L-Proline  (cytosol)
   Genes: k141_142_11 or k141_1997_40

44. PROR
   L-Proline ⇌ D-Proline + H+  (cytosol)

45. Ornithine Decarboxylase, EC 4.1.1.17
   H+ + Ornithine → CO2 + Putrescine  (cytosol)
   Genes: k141_1476_1 or k141_151_5 or k141_1691_45

46. Adenosylmethionine decarboxylase, EC 4.1.1.50
   S-Adenosyl-L-methionine + H+ → S-Adenosylmethioninamine + CO2  (cytosol)
   Genes: k141_2227_18

47. Aminopeptidase (pro-gly)
   H2O + L-Prolinylglycine → Glycine + L-Proline  (cytosol)
   Genes: k141_1551_9 or k141_2223_24 or k141_2301_3 or k141_69_25

48. Arginine decarboxylase, EC 4.1.1.19
   L-Arginine + H+ → Agmatine + CO2  (periplasm)
   Genes: k141_151_32

49. Carbamoyl-phosphate synthase (glutamine-hydrolysing), EC 6.3.5.5
   2 ATP + L-Glutamine + H2O + Bicarbonate → 2 ADP + Carbamoyl phosphate + L-Glutamate + 2 H+ + Phosphate  (cytosol)
   Genes: k141_1950_7 or k141_2274_78 or k141_2274_79 or k141_420_4 or (k141_2274_78 and k141_2274_79) or (k141_2274_78 and k141_420_4) or (k141_2274_79 and k141_420_3) or (k141_420_3 and k141_420_4)

50. Oxoarginine decarboxylase, EC 4.1.1.75
   2-Oxoarginine + H+ → CO2 + 4-Guanidinobutanal  (cytosol)

51. 4 Guanidinobutanoate, EC 1.2.1.54
   4-Guanidinobutanal + H2O + NAD+ → 4 Guanidinobutanoate + 2 H+ + NADH  (cytosol)
   Genes: k141_2117_52

52. 4-Guanidinobutanoate amidinohydrolase, EC 3.5.3.7
   4 Guanidinobutanoate + H2O → 4-Aminobutanoate + Urea  (cytosol)
   Genes: k141_151_34 or k141_2224_3

53. L hydroxyproline reductase  NAD, EC 1.5.1.12, 1.5.1.2
   L 1 Pyrroline 3 hydroxy 5 carboxylate + 2 H+ + NADH → Trans 4 Hydroxy L proline + NAD+  (cytosol)
   Genes: k141_1997_40

54. L hydroxyproline reductase  NADP, EC 1.5.1.12, 1.5.1.2
   L 1 Pyrroline 3 hydroxy 5 carboxylate + 2 H+ + NADPH ⇌ Trans 4 Hydroxy L proline + NADP+  (cytosol)
   Genes: k141_1997_40

55. Trans-4-Hydroxy-L-proline:NAD+ 5-oxidoreductase Arginine and proline metabolism EC:1.5.1.2, EC 1.5.1.12
   Trans 4 Hydroxy L proline + NAD+ ⇌ L 1 Pyrroline 3 hydroxy 5 carboxylate + 2 H+ + NADH  (cytosol)
   Genes: k141_1566_122

56. L-1-pyrroline-3-hydroxy-5-carboxylate dehydrogenase, EC 1.2.1.88, 1.5.1.12
   L 1 Pyrroline 3 hydroxy 5 carboxylate + 2 H2O + NAD+ → L erythro 4 Hydroxyglutamate + H+ + NADH  (cytosol)
   Genes: k141_1566_122

57. PY5CCR
   L 1 Pyrroline 3 hydroxy 5 carboxylate + NADH + 2 H+ → Trans 4 Hydroxy L proline + NAD+  (cytosol)
   Genes: k141_1997_40

58. PY5CCR2
   L 1 Pyrroline 3 hydroxy 5 carboxylate + NADPH + 2 H+ → Trans 4 Hydroxy L proline + NADP+  (cytosol)
   Genes: k141_1997_40

59. PY5CDHE
   L 1 Pyrroline 3 hydroxy 5 carboxylate + 2 H2O + NADP+ → L erythro 4 Hydroxyglutamate + H+ + NADPH  (cytosol)
   Genes: k141_1566_122

Genes: k141_204_55, k141_2117_54, k141_444_5, k141_1579_13, k141_2117_52, k141_835_33, k141_2248_2, k141_53_63, k141_2271_53, k141_739_4, k141_1631_4, k141_53_61, k141_1584_22, k141_496_6, k141_570_2, k141_2227_18, k141_151_34, k141_2224_3, k141_146_2, k141_53_62, k141_1551_9, k141_2223_24, k141_2301_3, k141_69_25, k141_151_32, k141_158_83, k141_664_2, k141_2248_4, k141_53_64, k141_585_50, k141_146_3, k141_204_54, k141_1950_7, k141_2274_78, k141_2274_79, k141_420_4, k141_420_3, k141_1465_28, k141_1593_76, k141_463_19, k141_69_21, k141_717_3, k141_809_103, k141_835_28, k141_2223_18, k141_1835_3, k141_2223_19, k141_1057_4, k141_1997_40, k141_1566_122, k141_116_26, k141_380_12, k141_1551_15, k141_1025_12, k141_1476_1, k141_151_5, k141_1691_45, k141_142_11, k141_204_52, k141_204_51, k141_204_53, k141_2227_17, k141_444_4, k141_702_29, k141_74_49, k141_990_16, k141_2030_43